# 2-Acyl-sn-glycero-3-phosphoglycerol (N-C16:0) metabolism (SMP0694141)

Organism: Bartonella henselae
Category: Metabolite Pathway / Metabolic
Propagated by homology from SMP0653536

## Description
The metabolism of 1-Acyl-sn-glycero-3-phosphoethanolamine compounds represents a tightly coordinated sequence of biosynthetic and degradative processes that connect lipid metabolism with central carbon pathways such as glycolysis. The pathway typically begins with the formation of glycerol 3-phosphate, generated through the NADPH-dependent reduction of dihydroxyacetone phosphate (DHAP) by glycerol-3-phosphate dehydrogenase, linking the lipid pathway to glycolytic intermediates. This glycerol 3-phosphate then serves as a foundational scaffold for phospholipid biosynthesis. In the first acylation step, glycerol-3-phosphate acyltransferase transfers an acyl group from a corresponding acyl-CoA (such as lauroyl-, myristoyl-, or palmitoyl-CoA) to the sn-1 position, producing a lysophosphatidic acid (LysoPA) species. A second acyl chain, typically unsaturated, is added at the sn-2 position by 1-acylglycerol-3-phosphate O-acyltransferase, forming a fully acylated phosphatidic acid (PA). This PA is then activated by CDP-diglyceride synthetase using cytidine triphosphate (CTP) to yield CDP-diacylglycerol (CDP-DG), a key intermediate in the biosynthesis of phospholipids. Through the action of phosphatidylserine synthase, L-serine is incorporated to form phosphatidylserine (PS), which is subsequently decarboxylated by phosphatidylserine decarboxylase to produce phosphatidylethanolamine (PE). This PE can then undergo N-acylation of its ethanolamine headgroup, catalyzed by phospholipase A1, which transfers an additional acyl group (often saturated) from an acyl-CoA to form 1-Acyl-sn-glycero-3-phosphoethanolamine (N-acyl-PE). At this point, the N-acyl-PE molecule may function as a membrane-associated signaling or structural lipid. However, it can also be routed back into central metabolism. Glycerophosphoryl diester phosphodiesterase hydrolyzes the compound to yield 1-acyl-sn-glycerol 3-phosphate, ethanolamine, and a proton. The liberated ethanolamine is further catabolized by ethanolamine ammonia-lyase, which converts it into acetaldehyde and ammonia. Acetaldehyde is then oxidized by acetaldehyde dehydrogenase in the presence of NAD⁺ and Coenzyme A to form acetyl-CoA, a core metabolic intermediate that feeds directly into the TCA cycle or glycolysis via the acetyl-CoA.